Reactions with no subsystem in an organism or community that the file does not name (part 4 of 4)
Subsystem of bin_010 (David-Lee86/min-com-choc), a genome-scale metabolic model of an organism or community that the file does not name. It holds 710 reactions and 596 genes.

reaction | equation | compartment | EC | gene rule | PMID
RXN-22244 | UDP-N-acetyl-α-D-glucosamine + a (3R)-3-hydroxy-13-methyltetradecanoyl-[acp] → UDP-3-O-[(3R)-3-hydroxy-13-methyltetradecanoyl]-N-acetyl-α-D-glucosamine + a soluble [acyl-carrier protein] | cytosol | - | bin_010_contig13_155653_156513_+ | -
RXN-22242 | UDP-3-O-[(3R)-3-hydroxy-13-methyltetradecanoyl]-N-acetyl-α-D-glucosamine + H2O → UDP-3-O-[(3R)-3-hydroxy-13-methyltetradecanoyl]-α-D-glucosamine + acetate | cytosol | - | bin_010_contig27_40280_41155_+ | -
RXN-22241 | a (3R)-3-hydroxy-15-methylhexanoyl-[acp] + UDP-3-O-[(3R)-3-hydroxy-13-methyltetradecanoyl]-α-D-glucosamine → UDP-2-N-[(3R)-3-hydroxy-15-methylhexadecanoyl]-3-O-[(3R)-3-hydroxy-13-methyltetradecanoyl]-α-D-glucosamine + a soluble [acyl-carrier protein] + H+ | cytosol | - | bin_010_contig13_154085_155005_+ | -
RXN-22237 | lipid X (P. gingivalis) + UDP-2-N-[(3R)-3-hydroxy-15-methylhexadecanoyl]-3-O-[(3R)-3-hydroxy-13-methyltetradecanoyl]-α-D-glucosamine → lipid A disaccharide (P. gingivalis) + UDP + H+ | cytosol | - | bin_010_contig34_33743_34540_+ | -
RXN-22238 | lipid A disaccharide (P. gingivalis) + ATP → lipid IVA (P. gingivalis) + ADP + H+ | cytosol | - | bin_010_contig18_74247_75239_- | -
5-amino-4-imidazolecarboxamide phosphoribosyltransferase | 5-amino-4-imidazolecarboxyamide + 5-phospho-α-D-ribose 1-diphosphate → 5-amino-1-(5-phospho-D-ribosyl)imidazole-4-carboxamide + diphosphate | cytosol | - | bin_010_contig14_4719_5276_- | -
L-Histidinol:NAD+ oxidoreductase | histidinol + 2 NAD+ + H2O → L-histidine + 2 NADH + 3 H+ | cytosol | - | bin_010_contig26_45455_46768_+ | -
RNase E | RNase E degradation substrate mRNA + H2O → an mRNA fragment | cytosol | - | (bin_010_contig26_41646_43676_+) or (bin_010_contig26_47686_48765_+) | -
RXN0-6523 | RNase G degradation substrate mRNA + H2O → 2 an mRNA fragment | cytosol | - | (bin_010_contig26_41646_43676_+) or (bin_010_contig26_47686_48765_+) | -
RXN0-6522 | a 9S rRNA + 2 H2O → a 5S rRNA + 2 an rRNA fragment | cytosol | - | (bin_010_contig26_41646_43676_+) or (bin_010_contig26_47686_48765_+) | -
RXN0-6521 | RNase E mRNA processing substrate + H2O → RNase E processing product mRNA + an mRNA fragment | cytosol | - | (bin_010_contig26_41646_43676_+) or (bin_010_contig26_47686_48765_+) | -
RXN-16938 | peptidoglycan dimer with pentapeptide stems (meso-diaminopimelate containing) + H2O → peptidoglycan dimer with a single pentapeptide stem (meso-diaminopimelate containing) + L-alanyl-γ-D-glutamyl-meso-2,6-diaminopimeloyl-D-alanyl-D-alanine | cytosol | - | bin_010_contig26_40364_40975_- | -
RXN-14267 | N-acetyl-α-D-muramoyl-L-alanine(1-) + H2O → N-acetyl-D-muramate + L-alanine | cytosol | - | bin_010_contig26_40364_40975_- | -
RNA*DNA hybrid ribonucleotidohydrolase | a RNA-DNA hybrid + H2O → DNA + a nucleoside 5'-monophosphate | cytosol | - | (bin_010_contig26_25840_26493_-) or (bin_010_contig29_19659_19820_+) or (bin_010_contig29_19829_20206_+) | -
RXN-22591 | a peptidoglycan + H2O → a peptidoglycan with N-acetyl-β-D-glucosamine at the reducing end + a peptidoglycan with N-acetylmuramoyl-pentapeptide at the non-reducing end | cytosol | - | (bin_010_contig26_190292_191056_+) or (bin_010_contig26_189644_190000_+) or (bin_010_contig26_188889_189530_+) | -
RXN-22612 | a peptidoglycan (L. plantarum) + H2O → a peptidoglycan with N-acetyl-β-D-glucosamine at the reducing end (L. plantarum) + a peptidoglycan with N-acetylmuramoyl-pentadepsipeptide at the non-reducing end (L. plantarum) | cytosol | - | (bin_010_contig26_190292_191056_+) or (bin_010_contig26_189644_190000_+) or (bin_010_contig26_188889_189530_+) | -
RXN-17518 | coproporphyrin III + Fe2+ → Fe-coproporphyrin III + 2 H+ | cytosol | - | bin_010_contig14_242778_243815_+ | -
RXN-21432 | N-acetyl-β-D-glucosaminyl-(1 → 4)-N-acetyl-β-D-muramate + H2O → N-acetyl-β-D-glucosamine + N-acetyl-D-muramate | cytosol | - | (bin_010_contig26_190292_191056_+) or (bin_010_contig26_189644_190000_+) or (bin_010_contig26_188889_189530_+) | -
chitotriose β-N-acetylglucosaminidase | N,N',N''-triacetylchitotriose + H2O → N,N'-diacetylchitobiose + N-Acetyl-D-glucosamine | cytosol | - | (bin_010_contig26_190292_191056_+) or (bin_010_contig26_189644_190000_+) or (bin_010_contig26_188889_189530_+) | -
N,N'-diacetylchitobiose β-N-acetylglucosaminidase | N,N'-diacetylchitobiose + H2O → 2 N-Acetyl-D-glucosamine | cytosol | - | (bin_010_contig26_190292_191056_+) or (bin_010_contig26_189644_190000_+) or (bin_010_contig26_188889_189530_+) | -
IPP transferase | prenyl diphosphate + an adenosine37 in tRNA → N6-(3-methylbut-2-en-1-yl)-adenosine37 in tRNA + diphosphate | cytosol | - | bin_010_contig9_9719_10120_- | -
3.2.1.52-RXN | an N-acetyl-β-D-hexosaminide + H2O → an N-acetyl-β-D-hexosamine + an alcohol | cytosol | - | (bin_010_contig26_190292_191056_+) or (bin_010_contig26_189644_190000_+) or (bin_010_contig26_188889_189530_+) | -
ethylnitronate:oxygen 2-oxidoreductase (nitrite-forming) | aci-nitroethane + dioxygen + FMNH2 → acetaldehyde + nitrite + H2O + FMN + 2 H+ | cytosol | - | (bin_010_contig20_5914_6576_-) or (bin_010_contig20_5384_5917_-) or (bin_010_contig14_216988_217503_+) | -
RXN-16322 | 3-aci-nitropropanoate + dioxygen → 3-oxopropanoate + nitrite + Unspecified__45__Degradation__45__Products_c | cytosol | - | (bin_010_contig20_5914_6576_-) or (bin_010_contig20_5384_5917_-) or (bin_010_contig14_216988_217503_+) | -
3-Oxopropanoate:NAD+ oxidoreductase (decarboxylating, | 3-oxopropanoate + coenzyme A + NAD+ ⇌ acetyl-CoA + CO2 + NADH | cytosol | - | (bin_010_contig13_34816_35112_+) or (bin_010_contig13_33692_34807_+) | -
acetyl-CoA:enzyme N6-(dihydrolipoyl)lysine S-acetyltransferase | acetyl-CoA + dihydrolipoamide → coenzyme A + S-acetyldihydrolipoamide | cytosol | - | (bin_010_contig7_15284_15535_-) or (bin_010_contig18_33376_34614_+) | -
Acetyl-CoA hydrolase | H2O + acetyl-CoA → H+ + acetate + coenzyme A | cytosol | - | (bin_010_contig18_182715_183731_-) or (bin_010_contig18_183829_184230_-) | -
acetyl-CoA:ribosomal-protein-L-alanine N-acetyltransferase | acetyl-CoA + an N-terminal L-alanyl-[S18 protein of 30S ribosome] → an N-terminal N-acetyl-L-alanyl-[S18 protein of 30S ribosome] + coenzyme A + H+ | cytosol | - | (bin_010_contig14_82093_82308_-) or (bin_010_contig14_81851_82081_-) | -
Acetyl-CoA:maltose O-acetyltransferase | maltose + acetyl-CoA → 6-O-acetyl-α-D-glucopyranosyl-(1→4)-D-glucose + coenzyme A | cytosol | - | bin_010_contig32_10343_10783_+ | -
RXN-18434 | an N-terminal L-alanyl-[S5 protein of 30S ribosome] + acetyl-CoA → an N-terminal N-acetyl-L-alanyl-[S5 protein of 30S ribosome] + coenzyme A + H+ | cytosol | - | (bin_010_contig14_81851_82081_-) or (bin_010_contig14_82093_82308_-) | -
RXN-19770 | aminomalonate + H+ → glycine + CO2 | cytosol | - | bin_010_contig26_180715_181920_- | -
RXN-22713 | chorismate + ammonia + H+ → 4-amino-4-deoxychorismate + H2O | cytosol | - | - | -
ADAR1 | H+ + an adenine34 in tRNA + H2O → a hypoxanthine 34 in tRNAs + ammonium | cytosol | - | bin_010_contig14_197975_198181_+ | -
RNase III | RNase III mRNA processing substrate + 2 H2O → RNase III processing product mRNA + 2 an mRNA fragment | cytosol | - | bin_010_contig13_143310_143888_+ | -
Escherichia coli leader peptidase | a peptide with a leader sequence + H2O → a peptide + a leader sequence | cytosol | - | bin_010_contig13_142495_143310_+ | -
dihydropterin deaminase | 7,8-dihydropterin + H2O + H+ ⇌ 7,8-dihydrolumazine + ammonium | cytosol | - | (bin_010_contig14_197975_198181_+) or (bin_010_contig26_152233_152424_+) or (bin_010_contig26_153269_153553_+) | -
RXN-15889 | an apo-[EntF L-seryl-carrier protein] + coenzyme A ⇌ a holo-[EntF L-seryl-carrier protein] + adenosine 3',5'-bisphosphate + H+ | cytosol | - | bin_010_contig13_142024_142431_+ | -
Adenosine 3',5'-bisphosphate 3'(2')-phosphohydrolase | adenosine 3',5'-bisphosphate + H2O → phosphate + AMP | cytosol | - | (bin_010_contig13_207270_207692_-) or (bin_010_contig13_207910_208140_-) | -
RXN-10994 | an apo-[VibB aryl-carrier protein] + coenzyme A ⇌ a holo-[VibB aryl-carrier protein] + adenosine 3',5'-bisphosphate + H+ | cytosol | - | bin_010_contig13_142024_142431_+ | -
RXN-10674 | an apo-AsbD acyl-carrier protein + coenzyme A ⇌ adenosine 3',5'-bisphosphate + a holo-[AsbD acyl-carrier protein] + H+ | cytosol | - | bin_010_contig13_142024_142431_+ | -
5-Methylcytosine aminohydrolase | 5-methylcytosine + H2O + H+ ⇌ thymine + ammonium | cytosol | - | bin_010_contig14_197975_198181_+ | -
rxn04456 | H+ + (S)-2-oxo-4-hydroxy-4-carboxy-5-ureidoimidazoline ⇌ (S)-(+)-allantoin + CO2 | cytosol | - | bin_010_contig26_148312_148830_- | -
RXN-14129 | H+ + 5-fluorocytosine + H2O ⇌ 5-fluorouracil + ammonium | cytosol | - | bin_010_contig14_197975_198181_+ | -
RXN-19477 | an apo [peptidyl-carrier protein] + coenzyme A → adenosine 3',5'-bisphosphate + a holo [peptidyl-carrier protein] + H+ | cytosol | - | bin_010_contig13_142024_142431_+ | -
23S rRNA pseudouridine2605 synthase | uridine2605 in 23S rRNA → a pseudouridine2605 in 23S rRNA | cytosol | - | bin_010_contig14_195847_196455_- | -
RXN-19493 | an apo-[aryl-carrier protein] + coenzyme A → adenosine 3',5'-bisphosphate + a holo-[aryl-carrier protein] + H+ | cytosol | - | bin_010_contig13_142024_142431_+ | -
ENTDB-RXN | an apo-[EntB aryl-carrier protein] + coenzyme A → a holo-[EntB aryl-carrier protein] + adenosine 3',5'-bisphosphate + H+ | cytosol | - | bin_010_contig13_142024_142431_+ | -
16S rRNA (guanine966-N2)-methyltransferase | S-adenosyl-L-methionine + a guanine966 in 16S rRNA → S-adenosyl-L-homocysteine + an N2-methylguanine966 in 16S rRNA + H+ | cytosol | - | (bin_010_contig14_195453_195686_-) or (bin_010_contig14_194978_195532_-) | -
RXNQT-4142 | β-L-galactose 1-phosphate + H2O → L-galactopyranose + phosphate | cytosol | - | (bin_010_contig18_57532_57834_-) or (bin_010_contig18_57915_58307_-) | -
myo-Inositol 4-phosphate phosphahydrolase | 1D-myo-inositol 4-monophosphate + H2O → myo-inositol + phosphate | cytosol | - | (bin_010_contig18_72320_72655_-) or (bin_010_contig18_57532_57834_-) or (bin_010_contig18_72748_73029_-) or (bin_010_contig18_57915_58307_-) | -
RXN-16759 | an apo-[LYS2 L-2-aminoadipyl-carrier-protein] + coenzyme A → adenosine 3',5'-bisphosphate + a holo-[LYS2 L-2-aminoadipyl-carrier-protein] + H+ | cytosol | - | bin_010_contig13_142024_142431_+ | -
RXN-8751 | hypoxanthine + H2O + NAD+ ⇌ 6,8-dihydroxypurine + NADH + H+ | cytosol | - | (bin_010_contig26_145910_146464_-) or (bin_010_contig26_144405_144968_-) or (bin_010_contig26_144961_145329_-) or (bin_010_contig26_145374_145874_-) or (bin_010_contig26_142309_144294_-) | -
RXN-8752 | 6,8-dihydroxypurine + H2O + NAD+ → urate + NADH + H+ | cytosol | - | (bin_010_contig26_145910_146464_-) or (bin_010_contig26_144405_144968_-) or (bin_010_contig26_144961_145329_-) or (bin_010_contig26_145374_145874_-) or (bin_010_contig26_142309_144294_-) | -
RXN-10949 | 1D-myo-inositol 2-monophosphate + H2O → myo-inositol + phosphate | cytosol | - | (bin_010_contig18_72320_72655_-) or (bin_010_contig18_57532_57834_-) or (bin_010_contig18_72748_73029_-) or (bin_010_contig18_57915_58307_-) | -
myo-Inositol 1-phosphate phosphahydrolase | H2O + 1D-myo-inositol 1-monophosphate → myo-inositol + phosphate | cytosol | - | (bin_010_contig18_72320_72655_-) or (bin_010_contig18_57532_57834_-) or (bin_010_contig18_72748_73029_-) or (bin_010_contig18_57915_58307_-) | -
Xanthine:NAD+ oxidoreductase | hypoxanthine + NAD+ + H2O ⇌ xanthine + NADH + H+ | cytosol | - | (bin_010_contig26_145910_146464_-) or (bin_010_contig26_144405_144968_-) or (bin_010_contig26_144961_145329_-) or (bin_010_contig26_145374_145874_-) or (bin_010_contig26_142309_144294_-) | -
L-O-Phosphoserine phosphohydrolase | L(or D)-O-phosphoserine + H2O + H+ → D-or-L-serine + phosphate | cytosol | - | (bin_010_contig9_10335_11306_+) or (bin_010_contig14_189736_189903_+) | -
myo-Inositol 1-phosphate phosphahydrolase | a myo-inositol monophosphate + H2O → myo-inositol + phosphate | cytosol | - | (bin_010_contig18_72320_72655_-) or (bin_010_contig18_57532_57834_-) or (bin_010_contig18_72748_73029_-) or (bin_010_contig18_57915_58307_-) | -
RXN-10949 | 1D-myo-inositol 6-monophosphate + H2O → myo-inositol + phosphate | cytosol | - | (bin_010_contig18_72320_72655_-) or (bin_010_contig18_57532_57834_-) or (bin_010_contig18_72748_73029_-) or (bin_010_contig18_57915_58307_-) | -
RXN-8753 | purine + H2O + NAD+ → 8-hydroxypurine + NADH + H+ | cytosol | - | (bin_010_contig26_145910_146464_-) or (bin_010_contig26_144405_144968_-) or (bin_010_contig26_144961_145329_-) or (bin_010_contig26_145374_145874_-) or (bin_010_contig26_142309_144294_-) | -
RXN-10953 | 1D-myo-inositol 5-monophosphate + H2O → myo-inositol + phosphate | cytosol | - | (bin_010_contig18_72320_72655_-) or (bin_010_contig18_57532_57834_-) or (bin_010_contig18_72748_73029_-) or (bin_010_contig18_57915_58307_-) | -
RXN-22623 | benzyl alcohol + NADP+ ⇌ benzaldehyde + NADPH + H+ | cytosol | - | bin_010_contig18_56340_57296_- | -
RXN-15733 | 6-[1-hydroxyethyl]-7-methyl-7,8-dihydropterin + ATP ⇌ [1-(2-amino-7-methyl-4-oxo-7,8-dihydro-3H-pteridin-6-yl)]ethyl diphosphate + AMP + H+ | cytosol | - | (bin_010_contig13_138927_139226_+) or (bin_010_contig13_138712_138909_+) | -
ATP:2-amino-4-hydroxy-6-hydroxymethyl-7,8-dihydropteridine | 6-(hydroxymethyl)-7,8-dihydropterin + ATP → H+ + (7,8-dihydropterin-6-yl)methyl diphosphate + AMP | cytosol | - | (bin_010_contig13_138927_139226_+) or (bin_010_contig13_138712_138909_+) | -
ATP phosphohydrolase (protein-secreting) | wound RNA + ATP + H2O → an unwound RNA + ADP + phosphate + H+ | cytosol | - | (bin_010_contig13_213996_215018_-) or (bin_010_contig19_47978_48787_+) or (bin_010_contig13_212505_212810_-) or (bin_010_contig19_48784_49620_+) or (bin_010_contig13_212819_213100_-) or (bin_010_contig20_115963_116721_+) or (bin_010_contig9_14392_14709_+) or (bin_010_contig13_213114_213653_-) or (bin_010_contig13_134824_136119_+) or (bin_010_contig9_14814_15386_+) or (bin_010_contig19_18551_19834_-) or (bin_010_contig19_19955_20905_-) or (bin_010_contig20_116726_117202_+) or (bin_010_contig9_15104_15574_+) or (bin_010_contig19_47596_47853_+) | -
NAD+-ferredoxin reductase | a reduced 2[4Fe-4s] ferredoxin + NAD+ + H+ ⇌ an oxidized 2[4Fe-4s] ferredoxin + NADH | cytosol | - | bin_010_contig26_112104_112466_- | -
RXN0-6372 | D-glucono-1,5-lactone [extracellular] + 2 e- [cytosol] + 2 H+ [extracellular] → D-glucopyranose [extracellular] | several | - | - | -
RXN-19544 | S-(6-hydroxy-4-methylhexan-4-yl)-L-cysteine + H2O → 3-methyl-3-sulfanylhexan-1-ol + pyruvate + ammonium | cytosol | - | (bin_010_contig18_53413_54417_+) or (bin_010_contig18_54452_54622_+) | -
RXN-19545 | S-(6-hydroxy-4-methylhexan-4-yl)-L-cysteine → 2-aminoprop-2-enoate + 3-methyl-3-sulfanylhexan-1-ol | cytosol | - | - | -
2-Aminoacrylate aminohydrolase | 2-aminoprop-2-enoate + H2O → pyruvate + ammonium | cytosol | - | - | -
RXN-15582 | an L-cysteine-S-conjugate ⇌ a thiol + 2-aminoprop-2-enoate | cytosol | - | - | -
RXN-15124 | 2-aminoprop-2-enoate → 2-iminopropanoate | cytosol | - | - | -
RXN-15127 | 2-iminopropanoate + H2O → pyruvate + ammonium | cytosol | - | - | -
protoheme transport via ABC system | heme b [extracellular] + ATP [cytosol] + H2O [cytosol] ⇌ heme b [cytosol] + ADP [cytosol] + phosphate [cytosol] + H+ [cytosol] | several | - | bin_010_contig25_6276_6977_+ | -
RXN-19547 | felinine + H2O → 3-methyl-3-sulfanylbutan-1-ol + pyruvate + ammonium | cytosol | - | (bin_010_contig18_53413_54417_+) or (bin_010_contig18_54452_54622_+) | -
RXN-19546 | felinine → 3-methyl-3-sulfanylbutan-1-ol + 2-aminoprop-2-enoate | cytosol | - | - | -
Heme-ABC transport | protoheme [extracellular] + ATP [cytosol] + H2O [cytosol] ⇌ protoheme [cytosol] + phosphate [cytosol] + ADP [cytosol] + H+ [cytosol] | several | - | bin_010_contig25_6276_6977_+ | -
RXN-20645 | protoheme + geranylgeranyl diphosphate + H2O → ferroheme oP2 + diphosphate | cytosol | - | bin_010_contig34_84813_85769_+ | -
heme o biosynthesis | protoheme + (2E,6E)-farnesyl diphosphate + H2O → ferroheme o + diphosphate | cytosol | - | bin_010_contig34_84813_85769_+ | -
RXN-19583 | S-fenclorimyl-L-cysteine + H2O → 6-chloro-2-phenyl-4-sulfanylpyrimidine + pyruvate + ammonium | cytosol | - | (bin_010_contig18_53413_54417_+) or (bin_010_contig18_54452_54622_+) | -
RXN-19584 | S-fenclorimyl-L-cysteine → 2-aminoprop-2-enoate + 6-chloro-2-phenyl-4-sulfanylpyrimidine | cytosol | - | - | -
RXN-19554 | S-(5-hydroxypentan-3-yl)-L-cysteine + H2O → 3-sulfanylpentan-1-ol + pyruvate + ammonium | cytosol | - | (bin_010_contig18_53413_54417_+) or (bin_010_contig18_54452_54622_+) | -
L-Lysine-ABC transport | ATP [cytosol] + L-lysine [extracellular] + H2O [cytosol] → ADP [cytosol] + phosphate [cytosol] + L-lysine [cytosol] + H+ [cytosol] | several | - | bin_010_contig25_2521_2934_- | -
L-lysine:[tRNAIle2]-cytidine34 ligase (AMP-forming) | a cytidine34 in tRNAIle2 + L-lysine + ATP → a lysidine34 in tRNAIle2 + AMP + diphosphate + 2 H+ | cytosol | - | bin_010_contig14_156093_157238_+ | -
L-Lysine 2,3-aminomutase | L-lysine → L-β-lysine | cytosol | - | (bin_010_contig21_94363_94644_+) or (bin_010_contig21_94118_94456_+) or (bin_010_contig21_93896_94048_+) | -
RXN-19553 | S-(5-hydroxypentan-3-yl)-L-cysteine → 2-aminoprop-2-enoate + 3-sulfanylpentan-1-ol | cytosol | - | - | -
23S RNA PSI746 synthase | uridine746 in 23S rRNA ⇌ a pseudouridine746 in 23S rRNA | cytosol | - | (bin_010_contig14_183339_183644_-) or (bin_010_contig14_183698_183997_-) | -
L-Histidine-ABC transport | ATP [cytosol] + L-histidine [extracellular] + H2O [cytosol] → ADP [cytosol] + phosphate [cytosol] + L-histidine [cytosol] + H+ [cytosol] | several | - | bin_010_contig25_2521_2934_- | -
L-Glutamate-ABC transport | H2O [cytosol] + a polar amino acid [extracellular] + ATP [cytosol] → phosphate [cytosol] + a polar amino acid [cytosol] + ADP [cytosol] | several | - | bin_010_contig25_2521_2934_- | -
S-alkyl-L-cysteinase | an S-alkyl-L-cysteine + H2O → an alkyl-thiol + pyruvate + ammonium | cytosol | - | (bin_010_contig18_53413_54417_+) or (bin_010_contig18_54452_54622_+) | -
RXN-15577 | an S-alkyl-L-cysteine → an alkyl-thiol + 2-aminoprop-2-enoate | cytosol | - | - | -
L-Ornithine-ABC transport | ATP [cytosol] + L-ornithine [extracellular] + H2O [cytosol] → ADP [cytosol] + phosphate [cytosol] + L-ornithine [cytosol] + H+ [cytosol] | several | - | bin_010_contig25_2521_2934_- | -
RXN-19560 | S-benzyl-L-cysteine + H2O → benzyl thiol + pyruvate + ammonium | cytosol | - | (bin_010_contig18_53413_54417_+) or (bin_010_contig18_54452_54622_+) | -
L-Aspartate-ABC transport | ATP [cytosol] + L-aspartate [extracellular] + H2O [cytosol] → ADP [cytosol] + L-aspartate [cytosol] + phosphate [cytosol] + H+ [cytosol] | several | - | bin_010_contig25_2521_2934_- | -
L-Aspartate 4-carboxy-lyase | L-aspartate + H+ → L-alanine + CO2 | cytosol | - | bin_010_contig26_180715_181920_- | -
RXN-19559 | S-benzyl-L-cysteine → 2-aminoprop-2-enoate + benzyl thiol | cytosol | - | - | -
Pus9p | a uridine32 in tRNA → a pseudouridine32 in tRNA | cytosol | - | (bin_010_contig14_183339_183644_-) or (bin_010_contig14_183698_183997_-) | -
L-Glutamate-ABC transport | ATP [cytosol] + L-glutamate [extracellular] + H2O [cytosol] → ADP [cytosol] + phosphate [cytosol] + L-glutamate [cytosol] + H+ [cytosol] | several | - | bin_010_contig25_2521_2934_- | -
L-Glutamine-ABC transport | ATP [cytosol] + L-glutamine [extracellular] + H2O [cytosol] → ADP [cytosol] + phosphate [cytosol] + L-glutamine [cytosol] + H+ [cytosol] | several | - | bin_010_contig25_2521_2934_- | -
RXN-19550 | S-(1-hydroxyhexan-3-yl)-L-cysteine + H2O → 3-sulfanylhexan-1-ol + pyruvate + ammonium | cytosol | - | (bin_010_contig18_53413_54417_+) or (bin_010_contig18_54452_54622_+) | -
RXN-19548 | S-(1-hydroxyhexan-3-yl)-L-cysteine → 2-aminoprop-2-enoate + 3-sulfanylhexan-1-ol | cytosol | - | - | -
L-Arginine-ABC transport | ATP [cytosol] + L-arginine [extracellular] + H2O [cytosol] → ADP [cytosol] + phosphate [cytosol] + L-arginine [cytosol] + H+ [cytosol] | several | - | bin_010_contig25_2521_2934_- | -
RXN-19556 | S-(4-hydroxy-2-methylpentan-2-yl)-L-cysteine + H2O → 4-methyl-4-sulfanylpentan-2-ol + pyruvate + ammonium | cytosol | - | (bin_010_contig18_53413_54417_+) or (bin_010_contig18_54452_54622_+) | -
RXN-19555 | S-(4-hydroxy-2-methylpentan-2-yl)-L-cysteine → 2-aminoprop-2-enoate + 4-methyl-4-sulfanylpentan-2-ol | cytosol | - | - | -
L-Gulono-1,4-lactone lactonohydrolase | L-gulono-1,4-lactone + H2O ⇌ L-gulonate + H+ | cytosol | - | (bin_010_contig13_112011_112247_+) or (bin_010_contig13_111074_111859_+) | -
L-cysteine-S-conjugate thiol-lyase (deaminating) | an L-cysteine-S-conjugate + H2O → a thiol + pyruvate + ammonium | cytosol | - | (bin_010_contig18_53413_54417_+) or (bin_010_contig18_54452_54622_+) | -
Beta-cystathionase | L-cystathionine + H2O → L-homocysteine + pyruvate + ammonium | cytosol | - | (bin_010_contig18_53413_54417_+) or (bin_010_contig18_54452_54622_+) | -
RXN-21538 | methylcob(III)alamin-[methionine synthase] + L-homocysteine → cob(I)alamin-[methionine synthase] + L-methionine + H+ | cytosol | - | - | -
RXN-21539 | a 5-methyltetrahydrofolate + cob(I)alamin-[methionine synthase] + H+ → a tetrahydrofolate + methylcob(III)alamin-[methionine synthase] | cytosol | - | - | -
RXN-15131 | L-cystathionine → 2-aminoprop-2-enoate + L-homocysteine | cytosol | - | - | -
RXN-19562 | S-ethyl-L-cysteine + H2O → ethanethiol + pyruvate + ammonium | cytosol | - | (bin_010_contig18_53413_54417_+) or (bin_010_contig18_54452_54622_+) | -
RXN-19561 | S-ethyl-L-cysteine → 2-aminoprop-2-enoate + ethanethiol | cytosol | - | - | -
Selenocystathionine L-homocysteine-lyase (deaminating) | L-selenocystathionine + H2O → seleno-L-homocysteine + pyruvate + ammonium | cytosol | - | (bin_010_contig18_53413_54417_+) or (bin_010_contig18_54452_54622_+) | -
RXN-15137 | L-selenocystathionine → 2-aminoprop-2-enoate + seleno-L-homocysteine | cytosol | - | - | -
RXN-19552 | S-(4-hydroxy-3-methylbutan-2-yl)-L-cysteine + H2O → 2-methyl-3-sulfanylbutan-1-ol + pyruvate + ammonium | cytosol | - | (bin_010_contig18_53413_54417_+) or (bin_010_contig18_54452_54622_+) | -
RXN-19551 | S-(4-hydroxy-3-methylbutan-2-yl)-L-cysteine → 2-aminoprop-2-enoate + 2-methyl-3-sulfanylbutan-1-ol | cytosol | - | - | -
CbiB | ATP + adenosylcobyrate + (R)-1-aminopropan-2-ol → H+ + ADP + phosphate + adenosylcobinamide | cytosol | - | (bin_010_contig8_86357_86935_-) or (bin_010_contig8_86932_87630_-) | -
RXN-18212 | L-djenkolate + H2O → S-(sulfanylmethyl)-L-cysteine + pyruvate + ammonium | cytosol | - | (bin_010_contig18_53413_54417_+) or (bin_010_contig18_54452_54622_+) | -
RXN-19582 | L-djenkolate → S-(sulfanylmethyl)-L-cysteine + 2-aminoprop-2-enoate | cytosol | - | - | -
RXN-19558 | S-(4-oxo-2-methylpentan-2-yl)-L-cysteine + H2O → 4-methyl-4-sulfanylpentan-2-one + pyruvate + ammonium | cytosol | - | (bin_010_contig18_53413_54417_+) or (bin_010_contig18_54452_54622_+) | -
RXN-19557 | S-(4-oxo-2-methylpentan-2-yl)-L-cysteine → 2-aminoprop-2-enoate + 4-methyl-4-sulfanylpentan-2-one | cytosol | - | - | -
RXN-17848 | an L-phenylalanyl-[tRNAPhe] + an N-terminal L-lysyl-[protein] → L-phenylalanyl-L-lysyl-[protein] + a tRNAPhe + H+ | cytosol | - | bin_010_contig24_50652_51293_+ | -
RXN-17847 | an L-phenylalanyl-[tRNAPhe] + an N-terminal arginyl-[protein] → L-phenylalanyl-L-arginyl-[protein] + a tRNAPhe + H+ | cytosol | - | bin_010_contig24_50652_51293_+ | -
RXN-10942 | phytate + H2O → D-myo-inositol (1,2,3,5,6) pentakisphosphate + phosphate | cytosol | - | bin_010_contig12_33441_34550_- | -
RXN-19609 | 2,2-dichloroacetate + H2O → glyoxylate + 2 chloride + 2 H+ | cytosol | - | (bin_010_contig14_181405_182193_+) or (bin_010_contig18_252227_252550_-) or (bin_010_contig18_252550_252966_-) | -
ATP pyrophosphate-lyase (cyclizing) | ATP → cyclic-AMP + diphosphate | cytosol | - | (bin_010_contig24_29513_30349_+) or (bin_010_contig24_28582_29295_+) | -
RXN-15635 | 5,10-methylene-tetrahydromethanopterin + 3-methyl-2-oxobutanoate + H2O ⇌ 2-dehydropantoate + tetrahydromethanopterin | cytosol | - | (bin_010_contig24_2858_3178_+) or (bin_010_contig24_2362_2742_+) | -
RXN-22913 | 2-dehydropantoate + NADH + H+ → (S)-pantoate + NAD+ | cytosol | - | (bin_010_contig21_53312_53890_+) or (bin_010_contig21_53937_54239_+) | -
rxn07846 | 2 GTP → cyclic di-3',5'-guanylate + 2 diphosphate | cytosol | - | bin_010_contig12_30871_32070_- | -
RXN-18693 | a thiocarboxylated [SAMP] C-terminal glycine + a uridine34 in tRNA + ATP + H2O → a [SAMP] C-terminal glycine + a 2-thiouridine34 in tRNA + AMP + diphosphate + 2 H+ | cytosol | - | (bin_010_contig14_180933_181511_+) or (bin_010_contig14_180431_180865_+) | -
RXN-22497 | 2-amino-2'-deoxy-N6-[(2S)-succino]adenylate → dZMP + fumarate | cytosol | - | bin_010_contig18_41835_43184_+ | -
RXN-22498 | ATP + dZMP → ADP + dZDP | cytosol | - | bin_010_contig13_178791_179237_+ | -
PGP phosphatase | phosphatidylglycerolphosphate (1-oleoyl, 2-palmitoyl) + H2O → 1-oleoyl-2-palmitoyl-phosphatidylglycerol + phosphate | cytosol | - | bin_010_contig18_38528_38968_- | -
UDPglucose:N-acylsphingosine D-glucosyltransferase | UDP-α-D-glucose + a sphingosine ceramide → a β-D-glucosyl-N-acylsphingosine + UDP + H+ | cytosol | - | bin_010_contig22_21648_22715_- | -
RXN-18272 | UDP-α-D-glucose + a ceramide → a glucosylceramide + UDP + H+ | cytosol | - | bin_010_contig22_21648_22715_- | -
RXN-7793 | UDP-α-D-glucose + a dihydroceramide ⇌ a β-D-glucosyl-N-acylsphinganine + UDP + H+ | cytosol | - | bin_010_contig22_21648_22715_- | -
RXN-21564 | MoO3-molybdopterin cofactor + CTP + H+ → cytidylyl molybdenum cofactor (trioxo) + diphosphate | cytosol | - | bin_010_contig10_3532_3897_+ | -
CTP aminohydrolase | H+ + CTP + H2O → UTP + ammonium | cytosol | - | bin_010_contig22_15959_16513_- | -
UTP:ammonia ligase(ADP-forming) | ATP + UTP + ammonia → ADP + phosphate + CTP + H+ | cytosol | - | - | -
RXN0-7080 | CTP + 2 hydroxyl radical → 5-hydroxy-CTP + H2O | cytosol | - | - | -
RXN-22914 | (R)-4'-phosphopantothenate + CTP + H+ → (R)-4'-phosphopantothenoyl-cytidylate + diphosphate | cytosol | - | - | -
RXN-22915 | (R)-4'-phosphopantothenoyl-cytidylate + L-cysteine → (R)-4'-phosphopantothenoyl-L-cysteine + CMP + 2 H+ | cytosol | - | - | -
-C-C-A pyrophosphorylase | a tRNA precursor + 2 CTP + ATP → a tRNA containing a 3' CCA end + 3 diphosphate | cytosol | - | (bin_010_contig29_30191_30586_+) or (bin_010_contig29_29160_30164_+) | -
phosphatidate cytidylyltransferase | CTP + a 2,3,4-saturated 1,2-diacyl-sn-glycerol 3-phosphate + H+ → diphosphate + a CDP-2,3,4-saturated-diacylglycerol | cytosol | - | (bin_010_contig13_147846_148097_+) or (bin_010_contig13_147270_147809_+) | -
RXN-20524 | CTP + a 1-acyl-2-arachidonoyl-sn-glycerol 3-phosphate + H+ → a CDP-1-acyl-2-arachidonoyl-glycerol + diphosphate | cytosol | - | (bin_010_contig13_147846_148097_+) or (bin_010_contig13_147270_147809_+) | -
PII uridylyl-transferase | a PII protein + UTP → a uridylylated PII protein + diphosphate | cytosol | - | (bin_010_contig34_98686_99108_+) or (bin_010_contig34_99069_101633_+) | -
UTP:alpha-D-glucose-1-phosphate uridylyltransferase | α-D-glucopyranose 1-phosphate + UTP + H+ ⇌ UDP-α-D-glucose + diphosphate | cytosol | - | bin_010_contig18_130252_131055_- | -
UDPglucose 4,6-hydro-lyase | UDP-α-D-glucose ⇌ H2O + UDP-4-dehydro-6-deoxy-α-D-glucose | cytosol | - | (bin_010_contig20_149698_150294_-) or (bin_010_contig20_149150_149689_-) | -
RXN-16424 | a phosphorylated phosphoglucosamine mutase + D-glucosamine 6-phosphate ⇌ glucosamine 1,6-diphosphate + a phosphoglucosamine mutase | cytosol | - | - | -
RXN0-7139 | glucosamine 1,6-diphosphate + a phosphoglucosamine mutase ⇌ α-D-glucosamine 1-phosphate + a phosphorylated phosphoglucosamine mutase | cytosol | - | - | -
RXN0-748 | dGDP + an oxidized NrdH glutaredoxin-like protein + H2O ⇌ GDP + a reduced NrdH glutaredoxin-like protein | cytosol | - | (bin_010_contig18_193079_194269_-) or (bin_010_contig21_65443_66483_-) or (bin_010_contig18_194339_195019_-) or (bin_010_contig18_192576_193001_-) or (bin_010_contig18_191986_192579_-) or (bin_010_contig21_66596_66976_-) | -
RXN0-722 | UDP + a reduced NrdH glutaredoxin-like protein → dUDP + an oxidized NrdH glutaredoxin-like protein + H2O | cytosol | - | (bin_010_contig18_193079_194269_-) or (bin_010_contig21_65443_66483_-) or (bin_010_contig18_194339_195019_-) or (bin_010_contig18_192576_193001_-) or (bin_010_contig18_191986_192579_-) or (bin_010_contig21_66596_66976_-) | -
RXN0-747 | dADP + an oxidized NrdH glutaredoxin-like protein + H2O ⇌ ADP + a reduced NrdH glutaredoxin-like protein | cytosol | - | (bin_010_contig18_193079_194269_-) or (bin_010_contig21_65443_66483_-) or (bin_010_contig18_194339_195019_-) or (bin_010_contig18_192576_193001_-) or (bin_010_contig18_191986_192579_-) or (bin_010_contig21_66596_66976_-) | -
RIBONUCLEOSIDE-DIP-REDUCTII-RXN | dCDP + an oxidized NrdH glutaredoxin-like protein + H2O ⇌ CDP + a reduced NrdH glutaredoxin-like protein | cytosol | - | (bin_010_contig18_193079_194269_-) or (bin_010_contig21_65443_66483_-) or (bin_010_contig18_194339_195019_-) or (bin_010_contig18_192576_193001_-) or (bin_010_contig18_191986_192579_-) or (bin_010_contig21_66596_66976_-) | -
RXN-761 | ADP-α-D-glucose + D-glucopyranose 6-phosphate → α,α-trehalose 6-phosphate + ADP + H+ | cytosol | - | bin_010_contig21_69869_71212_+ | -
3.1.11.2-RXN | a [DNA]-3'-hydroxyl + H2O → a [DNA]-3'-hydroxyl + a 2'-deoxyribonucleoside 5'-monophosphate | cytosol | - | (bin_010_contig26_68360_68908_+) or (bin_010_contig18_164143_164862_+) | -
RXN1YI0-22 | 4 a reduced plastocyanin [cytosol] + dioxygen [extracellular] + 8 H+ [extracellular] → 4 H+ [cytosol] + 4 an oxidized plastocyanin [cytosol] + 2 H2O [extracellular] | several | - | (bin_010_contig34_84046_84816_+) or (bin_010_contig34_83549_84073_+) | -
RXN-12647 | an oxidized plastocyanin + e- → a reduced plastocyanin | cytosol | - | - | -
RXN-21237 | dioxygen [cytosol] + 4 a reduced cytochrome c6 [cytosol] + 8 H+ [cytosol] → 4 H+ [extracellular] + 4 an oxidized cytochrome c6 [cytosol] + 2 H2O [cytosol] | several | - | (bin_010_contig34_84046_84816_+) or (bin_010_contig34_83549_84073_+) | -
RXN1YI0-19 | an oxidized cytochrome c6 + e- → a reduced cytochrome c6 | cytosol | - | - | -
RXN1YI0-23 | 4 H+ [extracellular] + dioxygen [extracellular] + 2 a plastoquinol [cytosol] → 4 H+ [cytosol] + 2 H2O [extracellular] + 2 a plastoquinone [cytosol] | several | - | - | -
RXN1YI0-14 | succinate [extracellular] + a plastoquinone [cytosol] → fumarate [extracellular] + a plastoquinol [cytosol] | several | - | (bin_010_contig14_67511_68029_-) or (bin_010_contig14_68026_68781_-) or (bin_010_contig14_66376_67158_-) | -
RXN1YI0-24 | fumarate [extracellular] + 2 H+ [extracellular] + 2 e- [cytosol] → succinate [extracellular] | several | - | - | -
RXN-12648 | a plastoquinone [cytosol] + 2 e- [cytosol] + 2 H+ [extracellular] → a plastoquinol [cytosol] | several | - | - | -
2.7.7.8-RXN | a single-stranded RNA + phosphate ⇌ a single-stranded RNA + a nucleoside diphosphate | cytosol | - | (bin_010_contig20_6868_7800_-) or (bin_010_contig20_7778_9016_-) | -
TRNA-NUCLEOTIDYLTRANSFERASE-RXN | a ribonucleic acid + phosphate ⇌ a ribonucleic acid + a nucleoside diphosphate | cytosol | - | bin_010_contig14_34566_35300_+ | -
ATP:polynucleotide adenylyltransferase | ATP + a ribonucleic acid → diphosphate + a ribonucleic acid | cytosol | - | (bin_010_contig29_30191_30586_+) or (bin_010_contig29_29160_30164_+) | -
DNA-DIRECTED-RNA-POLYMERASE-RXN | a nucleoside triphosphate + a ribonucleic acid → diphosphate + a ribonucleic acid | cytosol | - | (bin_010_contig13_139318_139689_+) or (bin_010_contig29_3388_4407_+) or (bin_010_contig24_74768_77185_+) | -
RXN-16997 | a phosphorylated phosphoglucomutase + α-D-glucopyranose 1-phosphate ⇌ α-D-glucose 1,6-bisphosphate + a phosphoglucomutase | cytosol | - | - | -
RXN-16998 | α-D-glucose 1,6-bisphosphate + a phosphoglucomutase ⇌ D-glucopyranose 6-phosphate + a phosphorylated phosphoglucomutase | cytosol | - | - | -
NADP+:ferredoxin oxidoreductase | NADP+ + H+ + 2 a reduced ferredoxin [iron-sulfur] cluster ⇌ 2 an oxidized ferredoxin [iron-sulfur] cluster + NADPH | extracellular | - | bin_010_contig19_46341_46925_- | -
RXN-15468 | an oxidized ferredoxin [iron-sulfur] cluster [extracellular] + e- [cytosol] → a reduced ferredoxin [iron-sulfur] cluster [extracellular] | several | - | - | -
RXN-13759 | [a pyruvate, water dikinase]-phosphate + phosphate + H+ ⇌ a pyruvate,water dikinase + diphosphate | cytosol | - | bin_010_contig27_49526_50008_+ | -
RXN-13758 | a pyruvate,water dikinase + ADP ⇌ [a pyruvate, water dikinase]-phosphate + AMP + H+ | cytosol | - | bin_010_contig27_49526_50008_+ | -
D-Mannitol:NAD+ 2-oxidoreductase | chitin + H2O → chitin + N-Acetyl-D-glucosamine | cytosol | - | (bin_010_contig26_190292_191056_+) or (bin_010_contig26_189644_190000_+) or (bin_010_contig26_188889_189530_+) | -
chitin amidohydrolase | chitin + H2O → chitosan + acetate | cytosol | - | bin_010_contig26_148808_149722_- | -
GSDEADENYLATION-RXN | a [glutamine synthetase]-O4-(5'-adenylyl)-L-tyrosine + phosphate ⇌ a [glutamine-synthetase]-L-tyrosine + ADP | cytosol | - | (bin_010_contig24_57231_58088_+) or (bin_010_contig24_59530_59808_+) or (bin_010_contig24_58108_58416_+) or (bin_010_contig24_56776_57189_+) or (bin_010_contig24_59134_59481_+) | -
ATP:[L-glutamate:ammonia ligase (ADP-forming)] adenylyltransferase | a [glutamine-synthetase]-L-tyrosine + ATP ⇌ a [glutamine synthetase]-O4-(5'-adenylyl)-L-tyrosine + diphosphate | cytosol | - | (bin_010_contig24_57231_58088_+) or (bin_010_contig24_59530_59808_+) or (bin_010_contig24_58108_58416_+) or (bin_010_contig24_56776_57189_+) or (bin_010_contig24_59134_59481_+) | -